One subsystem of 267747.3 (emmamglass/PATHGENN), a genome-scale metabolic model of Cutibacterium acnes KPA171202: 66 reactions and 52 genes.
The model file names no subsystems; reactions are grouped by the subsystem or pathway that their identifiers have in BiGG, VMH, KEGG or MetaCyc, so a group may be only a fragment of its pathway.
Gene identifiers with a prefix, such as rgi:RGI145_12610, appear to be sequence matches in KEGG and can belong to other species.

1. 3-Hydroxypropionate:Nadp+ Oxidoreductase, EC 1.1.1.-, 1.1.1.298
   Hydracrylic acid + NADP <=> 3-Oxopropanoate + NADPH + H+  (cytosol)
   Genes: rgi:RGI145_12610

2. 5'-Nucleotidase (Dcmp), EC 3.1.3.-, 3.1.3.5
   dCMP + H2O => Phosphate + Deoxycytidine  (cytosol)
   Genes: orm:HTY61_18995 or pac:PPA2097 or bln:Blon_2163 or bana:BARAN1_0251

3. Deoxycytidine aminohydrolase, EC 3.5.4.14, 3.5.4.5
   Deoxycytidine + H2O + H+ <=> NH3 + Deoxyuridine  (cytosol)
   Genes: dau:Daud_2046 or pak:HMPREF0675_4783

4. deoxyuridine:orthophosphate 2-deoxy-D-ribosyltransferase, EC 2.4.2.1, 2.4.2.23, 2.4.2.3
   Deoxyuridine + Phosphate <=> Uracil + deoxyribose-1-phosphate  (cytosol)
   Genes: pac:PPA1722 or pac:PPA1367

5. UMP diphosphorylase, EC 2.4.2.9
   Uracil + PRPP => PPi + H+ + UMP  (cytosol)
   Genes: pac:PPA0995 or pac:PPA2184

6. ITP:uridine 5'-phosphotransferase, EC 2.7.1.48
   ITP + Uridine <=> IDP + H+ + UMP  (cytosol)
   Genes: pac:PPA1725 or brx:BH708_06830

7. ITP:cytidine 5'-phosphotransferase, EC 2.7.1.48
   ITP + Cytidine <=> CMP + H+ + IDP  (cytosol)
   Genes: pac:PPA1725 or brx:BH708_06830

8. dUTP:uridine 5'-phosphotransferase, EC 2.7.1.48
   dUTP + Uridine <=> dUDP + H+ + UMP  (cytosol)
   Genes: pac:PPA1725 or brx:BH708_06830

9. dGTP:uridine 5'-phosphotransferase, EC 2.7.1.48
   dGTP + Uridine <=> dGDP + H+ + UMP  (cytosol)
   Genes: pac:PPA1725 or brx:BH708_06830

10. GTP:uridine 5'-phosphotransferase, EC 2.7.1.48
   GTP + Uridine <=> GDP + H+ + UMP  (cytosol)
   Genes: pac:PPA1725 or brx:BH708_06830

11. UTP:uridine 5'-phosphotransferase, EC 2.7.1.48
   UTP + Uridine <=> UDP + H+ + UMP  (cytosol)
   Genes: pac:PPA1725 or brx:BH708_06830

12. dCTP:uridine 5'-phosphotransferase, EC 2.7.1.48
   Uridine + dCTP <=> H+ + UMP + dCDP  (cytosol)
   Genes: pac:PPA1725 or brx:BH708_06830

13. dTTP:uridine 5'-phosphotransferase, EC 2.7.1.48
   Uridine + TTP <=> H+ + UMP + dTDP  (cytosol)
   Genes: pac:PPA1725 or brx:BH708_06830

14. ATP:uridine 5'-phosphotransferase, EC 2.7.1.48
   ATP + Uridine <=> ADP + H+ + UMP  (cytosol)
   Genes: pac:PPA1725 or brx:BH708_06830

15. dATP:uridine 5'-phosphotransferase, EC 2.7.1.48
   dATP + Uridine <=> H+ + UMP + dADP  (cytosol)
   Genes: pac:PPA1725 or brx:BH708_06830

16. Rxnqt-4150, EC 3.1.3.5
   H2O + UMP => Phosphate + Uridine  (cytosol)
   Genes: orm:HTY61_18995 or pac:PPA2097 or bln:Blon_2163 or bana:BARAN1_0251

17. Cytidine Deaminase, EC 3.5.4.5
   H2O + H+ + Cytidine <=> NH3 + Uridine  (cytosol)
   Genes: dau:Daud_2046 or pak:HMPREF0675_4783

18. Ump Kinase, EC 2.7.4.14, 2.7.4.22, 2.7.4.4
   ATP + H+ + UMP <=> ADP + UDP  (cytosol)
   Genes: pac:PPA1209 or pav:TIA2EST22_07620

19. dATP:cytidine 5'-phosphotransferase, EC 2.7.1.48
   dATP + Cytidine <=> dADP + CMP + H+  (cytosol)
   Genes: pac:PPA1725 or brx:BH708_06830

20. dTTP:cytidine 5'-phosphotransferase, EC 2.7.1.48
   TTP + Cytidine <=> dTDP + CMP + H+  (cytosol)
   Genes: pac:PPA1725 or brx:BH708_06830

21. Dtdp Phosphotransferase, EC 2.7.4.6
   ATP + dTDP <=> ADP + TTP  (cytosol)
   Genes: pac:PPA0823

22. Thymidylate Kinase, EC 2.7.4.12, 2.7.4.13, 2.7.4.9
   ATP + H+ + dTMP <=> ADP + dTDP  (cytosol)
   Genes: fsy:FsymDg_4341 or erz:ER308_07000 or pak:HMPREF0675_3289

23. dCTP:cytidine 5'-phosphotransferase, EC 2.7.1.48
   dCTP + Cytidine <=> CMP + dCDP + H+  (cytosol)
   Genes: pac:PPA1725 or brx:BH708_06830

24. 2'-Deoxycytidine diphosphate:oxidized-thioredoxin 2'-oxidoreductase, EC 1.17.4.1
   CDP + trdrd <=> H2O + dCDP + trdox  (cytosol)
   Genes: pac:PPA2121 or pac:PPA2122 or pac:PPA1026 or nbv:T478_1341

25. Dcdp Phosphotransferase, EC 2.7.4.6
   ATP + dCDP <=> ADP + dCTP  (cytosol)
   Genes: pac:PPA0823

26. Cytidylate Kinase, EC 2.7.4.14, 2.7.4.25
   ATP + H+ + dCMP <=> ADP + dCDP  (cytosol)
   Genes: pac:PPA1209

27. 2'-Deoxyuridine 5'-diphosphate:oxidized-thioredoxin, EC 1.17.4.1
   trdrd + UDP <=> trdox + H2O + dUDP  (cytosol)
   Genes: pac:PPA2121 or pac:PPA2122 or pac:PPA1026 or nbv:T478_1341

28. dUTP:cytidine 5'-phosphotransferase, EC 2.7.1.48
   dUTP + Cytidine <=> CMP + H+ + dUDP  (cytosol)
   Genes: pac:PPA1725 or brx:BH708_06830

29. Dudp Phosphotransferase, EC 2.7.4.6
   ATP + dUDP <=> ADP + dUTP  (cytosol)
   Genes: pac:PPA0823

30. Dutp Pyrophosphatase, EC 3.6.1.19, 3.6.1.23
   H2O + dUTP => dUMP + PPi + 2 H+  (cytosol)
   Genes: pac:PPA1054 or pac:PPA0543 or pac:PPA1673 or cst:CLOST_0588

31. 5'-Nucleotidase (Dump), EC 3.1.3.5
   H2O + dUMP => Phosphate + Deoxyuridine  (cytosol)
   Genes: orm:HTY61_18995 or pac:PPA2097 or bln:Blon_2163 or bana:BARAN1_0251

32. ATP:deoxyuridine 5'-phosphotransferase, EC 2.7.1.21
   ATP + Deoxyuridine <=> ADP + H+ + dUMP  (cytosol)
   Genes: pac:PPA1049

33. 5,10-Methylenetetrahydrofolate:dUMP C-methyltransferase, EC 2.1.1.45
   5-10-Methylenetetrahydrofolate + dUMP => Dihydrofolate + dTMP  (cytosol)
   Genes: pac:PPA1672

34. 5'-nucleotidase (dTMP), EC 3.1.3.35, 3.1.3.5
   dTMP + H2O => Thymidine + Phosphate  (cytosol)
   Genes: orm:HTY61_18995 or pac:PPA2097 or bln:Blon_2163 or bana:BARAN1_0251

35. Thymidine:Phosphate Deoxy-Alpha-D-Ribosyltransferase, EC 2.4.2.2, 2.4.2.4
   Phosphate + Thymidine <=> deoxyribose-1-phosphate + Thymine  (cytosol)
   Genes: pac:PPA1367

36. 5-Methylcytosine aminohydrolase, EC 3.5.4.1
   5-Methylcytosine + H2O + H+ <=> Thymine + NH3  (cytosol)
   Genes: sfa:Sfla_2548

37. ATP:thymidine 5'-phosphotransferase, EC 2.7.1.21
   Thymidine + ATP <=> dTMP + ADP + H+  (cytosol)
   Genes: pac:PPA1049

38. ATP:dUMP phosphotransferase, EC 2.7.4.4, 2.7.4.9
   ATP + H+ + dUMP <=> ADP + dUDP  (cytosol)
   Genes: fsy:FsymDg_4341 or erz:ER308_07000 or pak:HMPREF0675_3289

39. Dcmp Aminohydrolase, EC 3.5.4.12
   H2O + H+ + dCMP <=> NH3 + dUMP  (cytosol)
   Genes: pac:PPA1950

40. Thioredoxin Reductase (Nadph), EC 1.6.4.5, 1.8.1.9
   NADPH + H+ + trdox <=> NADP + trdrd  (cytosol)
   Genes: tac:Ta0984 or pac:PPA2309 or sync:CB0101_05815 or tfa:BW733_11380

41. dGTP:cytidine 5'-phosphotransferase, EC 2.7.1.48
   dGTP + Cytidine <=> CMP + H+ + dGDP  (cytosol)
   Genes: pac:PPA1725 or brx:BH708_06830

42. Cytidine-5'-Monophosphate Phosphohydrolase, EC 3.1.3.5, 3.1.3.91
   H2O + CMP => Phosphate + Cytidine  (cytosol)
   Genes: orm:HTY61_18995 or pac:PPA2097 or bln:Blon_2163 or bana:BARAN1_0251

43. UTP:cytidine 5'-phosphotransferase, EC 2.7.1.48
   UTP + Cytidine <=> UDP + CMP + H+  (cytosol)
   Genes: pac:PPA1725 or brx:BH708_06830

44. ATP:cytidine 5'-phosphotransferase, EC 2.7.1.-, 2.7.1.213, 2.7.1.48
   ATP + Cytidine <=> ADP + CMP + H+  (cytosol)
   Genes: pac:PPA1725 or brx:BH708_06830

45. GTP:cytidine 5'-phosphotransferase, EC 2.7.1.-, 2.7.1.48
   GTP + Cytidine <=> GDP + CMP + H+  (cytosol)
   Genes: pac:PPA1725 or brx:BH708_06830

46. ATP:UDP phosphotransferase, EC 2.7.4.6
   ATP + UDP <=> ADP + UTP  (cytosol)
   Genes: pac:PPA0823

47. CTP synthase, EC 6.3.4.2
   H2O + ATP + L-Glutamine + UTP => ADP + Phosphate + L-Glutamate + CTP + 2 H+  (cytosol)
   Genes: hhm:BN341_18130 or pac:PPA1390

48. ATP:CDP phosphotransferase, EC 2.7.4.6
   ATP + CDP <=> ADP + CTP  (cytosol)
   Genes: pac:PPA0823

49. Utp:Ammonia Ligase (Adp-Forming), EC 6.3.4.2
   ATP + NH3 + UTP => ADP + Phosphate + CTP + 2 H+  (cytosol)
   Genes: hhm:BN341_18130 or pac:PPA1390

50. Atp:2'-Deoxy-5-Hydroxymethylcytidine-5'-Diphosphate Phosphotransferase, EC 2.7.4.6
   2'-Deoxy-5-hydroxymethylcytidine-5'-diphosphate + ATP <=> 2'-Deoxy-5-hydroxymethylcytidine-5'-triphosphate + ADP  (cytosol)
   Genes: pac:PPA0823

51. ODCase, EC 4.1.1.23
   Orotidylic acid + H+ => CO2 + UMP  (cytosol)
   Genes: pac:PPA1003

52. Cytidylate Kinase, EC 2.7.4.14, 2.7.4.25
   ATP + CMP + H+ <=> ADP + CDP  (cytosol)
   Genes: pac:PPA1209

53. OPRT, EC 2.4.2.10
   PPi + H+ + Orotidylic acid <=> PRPP + Orotate  (cytosol)
   Genes: pac:PPA1004

54. (S)-Dihydroorotate:Nad+ Oxidoreductase, EC 1.3.1.14, 1.3.3.2
   NAD + S-Dihydroorotate <=> NADH + H+ + Orotate  (cytosol)
   Genes: pac:PPA1002 or dpi:BN4_10892

55. 2',3'-Cyclic UMP 3'-nucleotidohydrolase, EC 3.1.4.16
   2',3'-Cyclic UMP + H2O <=> 3'-UMP + H+  (cytosol)
   Genes: pac:PPA1871 or dge:Dgeo_0627

56. 3'-nucleotidase (3'-UMP), EC 3.1.3.6
   H2O + 3'-UMP => Phosphate + Uridine  (cytosol)
   Genes: pac:PPA1871 or dge:Dgeo_0627

57. 2',3'-Cyclic CMP 3'-nucleotidohydrolase, EC 3.1.4.16
   2',3'-Cyclic CMP + H2O <=> 3'-CMP + H+  (cytosol)
   Genes: pac:PPA1871 or dge:Dgeo_0627

58. 3'-nucleotidase (3'-cMP), EC 3.1.3.6
   H2O + 3'-CMP => Phosphate + Cytidine  (cytosol)
   Genes: pac:PPA1871 or dge:Dgeo_0627

59. CARBPSYN-RXN, EC 6.3.5.5
   H2O + 2 ATP + L-Glutamine + H2CO3 => 2 ADP + Phosphate + L-Glutamate + 2 H+ + Carbamoylphosphate  (cytosol)
   Genes: pac:PPA0999 or haxi:HAALTHF_04080n or pac:PPA1000

60. ASPCARBTRANS-RXN, EC 2.1.3.2
   L-Aspartate + Carbamoylphosphate => Phosphate + H+ + N-Carbamoyl-L-aspartate  (cytosol)
   Genes: pac:PPA0997

61. Dihydroorotase, EC 3.5.2.3
   N-Carbamoyl-L-aspartate + H+ <=> H2O + S-Dihydroorotate  (cytosol)
   Genes: pphr:APZ00_20045 or pac:PPA0998

62. Dihydroorotate Dehydrogenase (Ambiguous), EC 1.3.3.1, 1.3.98.1
   S-Dihydroorotate + O2 => Orotate + H2O2  (cytosol)
   Genes: pac:PPA0161

63. Cytosine aminohydrolase, EC 3.5.4.1
   Cytosine + H2O + H+ => NH3 + Uracil  (cytosol)
   Genes: sfa:Sfla_2548

64. Beta-ureidopropionase, EC 3.5.1.6
   3-Ureidopropanoate + H2O + 2 H+ => beta-Alanine + CO2 + NH3  (cytosol)
   Genes: pac:PPA2167

65. 3-Ureidoisobutyrate amidohydrolase, EC 3.5.1.6
   3-Ureidoisobutyrate + H2O + 2 H+ => L-3-Amino-isobutyrate + CO2 + NH3  (cytosol)
   Genes: pac:PPA2167

66. P1,P4-Bis(5'-Uridyl)-Tetraphosphate Uridylohydrolase, EC 3.6.1.17
   UppppU + H2O => UTP + H+ + UMP  (cytosol)
   Genes: tth:TT_C1859

Genes: pac:PPA1722, pac:PPA1367, pac:PPA1725, brx:BH708_06830, dau:Daud_2046, pak:HMPREF0675_4783, pac:PPA1054, pac:PPA0543, pac:PPA1673, cst:CLOST_0588, rgi:RGI145_12610, pac:PPA2121, pac:PPA2122, pac:PPA1026, nbv:T478_1341, pac:PPA0161, orm:HTY61_18995, pac:PPA2097, bln:Blon_2163, bana:BARAN1_0251, pac:PPA0823, pac:PPA1003, pac:PPA1209, pav:TIA2EST22_07620, tac:Ta0984, pac:PPA2309, sync:CB0101_05815, tfa:BW733_11380, pac:PPA1672, hhm:BN341_18130, pac:PPA1390, pac:PPA0995, pac:PPA2184, pphr:APZ00_20045, pac:PPA0998, fsy:FsymDg_4341, erz:ER308_07000, pak:HMPREF0675_3289, pac:PPA1002, dpi:BN4_10892, pac:PPA1004, pac:PPA1871, dge:Dgeo_0627, pac:PPA0999, haxi:HAALTHF_04080n, pac:PPA1000, sfa:Sfla_2548, pac:PPA2167, pac:PPA0997, tth:TT_C1859, pac:PPA1049, pac:PPA1950

Subsystem: Pyrimidine metabolism